One subsystem of rc_C_griseus (natJimenez/eukaryo_methods), a genome-scale metabolic model of an organism or community that the file does not name: 5 reactions.
The model file names no subsystems; reactions are grouped by the subsystem or pathway that their identifiers have in BiGG, VMH, KEGG or MetaCyc, so a group may be only a fragment of its pathway.

1. RXN-8225
   16-epivellosimine => vellosimine  (system)
   KEGG R05826

2. R05844
   strictosidine aglycone <=> Dialdehyde  (system)
   KEGG R05844

3. R05845
   Dialdehyde + H+ <=> 4,21-Dehydrocorynantheine aldehyde + H2O  (system)
   KEGG R05845

4. R05824
   4,21-Dehydrocorynantheine aldehyde <=> 4,21-dehydrogeissoschizine  (system)
   KEGG R05824

5. R05846
   4,21-dehydrogeissoschizine <=> Cathenamine  (system)
   KEGG R05846

Subsystem: Indole alkaloid biosynthesis